One subsystem of Path2Models BMID000000140536, a genome-scale metabolic model of Rickettsia prowazekii str. Dachau: 8 reactions and 3 genes.
The model assigns no subsystems; reactions are grouped by the KEGG pathway of their KEGG reaction, so a group may be only a fragment of its pathway. Arrows are two-way because the pipeline did not curate directions.

1. L-Glutamate:ammonia ligase (ADP-forming), EC 6.3.1.2
   H(+) + L-glutamine zwitterion + ADP + phosphate ⇌ NH4(+) + ATP + L-glutamate  (intracellular)
   Genes: MA3_02415

2. L-Aspartate:2-oxoglutarate aminotransferase, EC 2.6.1.1
   oxaloacetate + L-glutamate ⇌ 2-oxoglutarate + L-aspartate(1-)  (intracellular)
   Genes: MA3_00440

3. L-glutamate:NAD+ oxidoreductase (deaminating), EC 1.4.1.2, 1.4.1.3, 1.4.1.4
   H2O + NAD(+) + L-glutamate ⇌ H(+) + NADH(2-) + NH4(+) + 2-oxoglutarate  (intracellular)
   Genes: MA3_03715 or MA3_00440

4. L-glutamate:NAD+ oxidoreductase (transaminating), EC 1.4.1.14
   H(+) + NADH(2-) + 2-oxoglutarate + L-glutamine zwitterion ⇌ NAD(+) + 2 L-glutamate  (intracellular)
   Genes: MA3_00440 or MA3_03715

5. L-Glutamine amidohydrolase, EC 1.4.1.13, 1.4.7.1, 3.5.1.2, 3.5.1.38, 4.3.3.6, 6.3.5.4, 6.3.5.5
   H2O + L-glutamine zwitterion ⇌ NH4(+) + L-glutamate  (intracellular)
   Genes: MA3_02415

6. L-Glutamate:NADP+ oxidoreductase (transaminating), EC 1.4.1.13
   H(+) + 2-oxoglutarate + L-glutamine zwitterion + NADPH ⇌ NADP(+) + 2 L-glutamate  (intracellular)
   Genes: MA3_00440 or MA3_03715

7. L-Glutamate:NADP+ oxidoreductase (deaminating), EC 1.4.1.13, 1.4.1.2, 1.4.1.3, 1.4.1.4
   H2O + NADP(+) + L-glutamate ⇌ H(+) + NH4(+) + 2-oxoglutarate + NADPH  (intracellular)
   Genes: MA3_00440 or MA3_03715

8. L-Alanine:2-oxoglutarate aminotransferase, EC 2.6.1.2
   pyruvate + L-glutamate ⇌ 2-oxoglutarate + L-alanine zwitterion  (intracellular)
   Genes: MA3_00440

Subsystem: Alanine, aspartate and glutamate metabolism